Pyruvate Metabolism in Salmonella enterica subsp. enterica serovar Typhimurium str. LT2
Subsystem of salmonella.xml.me (danielhyduke/cobrapy), a genome-scale metabolic model of Salmonella enterica subsp. enterica serovar Typhimurium str. LT2. It holds 10 reactions and 34 genes.

reaction | equation | compartment | EC | gene rule | PMID
ACKr: acetate kinase | Acetate + ATP <=> Acetyl-phosphate + ADP | cytoplasm | 2.7.2.1, 2.7.2.15 | tdcD or ackA or purT | -
PTAr: phosphotransacetylase | Acetyl-CoA + Phosphate <=> Coenzyme-A + Acetyl-phosphate | cytoplasm | 2.3.1.8 | pta or eutD | -
ACALD: acetaldehyde dehydrogenase acetylating | Acetaldehyde + Nicotinamide-adenine-dinucleotide + Coenzyme-A <=> Acetyl-CoA + H + Nicotinamide-adenine-dinucleotide--reduced | cytoplasm | 1.2.1.10 | adhE or eutE | -
LDH_D: D lactate dehydrogenase | D-Lactate + Nicotinamide-adenine-dinucleotide <=> Nicotinamide-adenine-dinucleotide--reduced + H + Pyruvate | cytoplasm | 1.1.1.28 | dld or ldhA | -
ALCD2x: alcohol dehydrogenase ethanol | Ethanol + Nicotinamide-adenine-dinucleotide <=> Acetaldehyde + Nicotinamide-adenine-dinucleotide--reduced + H | cytoplasm | 1.1.1.1, 1.1.1.71 | STM1627 or adhP or adhE or eutG | -
PFL: pyruvate formate lyase | Pyruvate + Coenzyme-A => Acetyl-CoA + Formate | cytoplasm | 2.3.1.54 | (pflA and pflB) or (pflA and tdcE) or (pflD and pflC) or (pflF and pflE) | -
FHL: Formate hydrogen lyase | Formate + H => CO2 + H2 | cytoplasm | - | fdhF and (hycG and hycF and hycE and hycD and hycC and hycB) | - Closed in the default model.
ACS: acetyl CoA synthetase | ATP + Acetate + Coenzyme-A => Acetyl-CoA + Diphosphate + AMP | cytoplasm | 6.2.1.1 | acs | -
OAADC: oxaloacetate decarboxylase | H + Oxaloacetate => CO2 + Pyruvate | cytoplasm | 1.1.1.38, 1.1.1.40, 4.1.1.3 | eda | -
OAADCS: oxaloacetate decarboxylase sodium pump | 2 Sodium [cytoplasm] + Oxaloacetate [cytoplasm] + H [cytoplasm] => Pyruvate [cytoplasm] + 2 Sodium [periplasm] + CO2 [cytoplasm] | several | - | (STM0054 and STM0055 and STM0056) or (oadB and oadA and oadG) | -

Genes: adhE, eutE, tdcD, ackA, purT, acs, fdhF, hycG, hycF, hycE, hycD, hycC, hycB, dld, ldhA, eda, pflA, pflB, tdcE, pflD, pflC, pflF, pflE, pta, eutD, STM1627, adhP, eutG, STM0054, STM0055, STM0056, oadB, oadA, oadG